Purine metabolism (De novo) in an organism or community that the file does not name
Subsystem of SRR9220738.asm1 (Gibbons-Lab/2021_microbiome_course_data), a genome-scale metabolic model of an organism or community that the file does not name. It holds 3 reactions and 4 genes.
The model file names no subsystems; reactions are grouped by the subsystem or pathway that their identifiers have in BiGG, VMH, KEGG or MetaCyc, so a group may be only a fragment of its pathway.

1. Phosphoribosylamine---glycine ligase (PPRGL), EC 6.3.4.13
   ATP + Glycine + 5-Phospho-beta-D-ribosylamine <-> ADP + N1-(5-Phospho-D-ribosyl)glycinamide + H+ + Phosphate  (cytosol)
   Genes: k141_35_60

2. Phosphoribosylformylglycinamidine cyclo-ligase (PRFGCL), EC 6.3.3.1
   ATP + 2-(Formamido)-N1-(5-phospho-D-ribosyl)acetamidine -> ADP + 5-amino-1-(5-phospho-D-ribosyl)imidazole + Phosphate + H+  (cytosol)
   Genes: k141_35_61

3. Phosphoribosylaminoimidazole carboxylase  ATP dependent (AIRC1)
   5-amino-1-(5-phospho-D-ribosyl)imidazole + ATP + CO2 + H2O -> 5-amino-1-(5-phospho-D-ribosyl)imidazole-4-carboxylate + ADP + 2 H+ + Phosphate  (cytosol)
   Genes: k141_35_50 and k141_35_51